One subsystem of AGORA2 Streptococcus pneumoniae 2070035, a genome-scale metabolic model of Streptococcus pneumoniae 2070035, version 2.01: 6 reactions and 5 genes.

- D-Glutamate ⇌ L-glutamate in the cytosol. glutamate racemase (EC 5.1.1.3), encoded by 914131.3.1774.peg.
- 2-Oxoglutarate + L-alanine ⇌ L-glutamate + Pyruvate in the cytosol. L-Alanine Transaminase (EC 2.6.1.2), encoded by 914131.3.1887.peg.
- ATP + L-glutamate + Ammonium → ADP + L-glutamine + H+ + phosphate in the cytosol. Glutamine Synthetase (EC 6.3.1.2), encoded by 914131.3.503_18.peg.
- 2 L-glutamate + NADP+ ⇌ 2-Oxoglutarate + L-glutamine + H+ + NADPH in the cytosol. L-Glutamate:NADP+ oxidoreductase (transaminating) (EC 1.4.1.13), encoded by AMCSP03_RS10075 and unknown gene.
- L-glutamate + H2O + NADP+ ⇌ 2-Oxoglutarate + H+ + NADPH + Ammonium in the cytosol. glutamate dehydrogenase (NADP) (EC 1.4.1.4), encoded by 914131.3.1408_8.peg.
- 1-Pyrroline-5-carboxylate + 2 H2O + NAD+ → L-glutamate + H+ + NADH in the cytosol. 1-pyrroline-5-carboxylate dehydrogenase (EC 1.5.1.12), no gene assigned.

Subsystem: Glutamate metabolism